1796635.16 (emmamglass/ProbioticsAndWomensHealth): Lysine biosynthesis
Organism: Longicatena caecimuris
13 reactions and 24 genes.
The model file names no subsystems; reactions are grouped by the subsystem or pathway that their identifiers have in BiGG, VMH, KEGG or MetaCyc, so a group may be only a fragment of its pathway.
Identifiers like lacy:A4V08_35160 are KEGG genes, often of other species, which seem to stand in for this genome's matching genes.

- N-Succinyl-L-2,6-diaminopimelate + H2O ⇌ Succinate + LL-2,6-Diaminopimelate in the cytosol. N-Succinyl-LL-2,6-diaminoheptanedioate amidohydrolase (EC 3.5.1.18), encoded by lacy:A4V08_35160 or neq:NEQ511 or absi:A9CBEGH2_08440.
- 2-Oxoglutarate + LL-2,6-Diaminopimelate → H2O + L-Glutamate + H+ + tetrahydrodipicolinate in the cytosol. Ll-Dap Aminotransferase (EC 2.6.1.83), encoded by ciu:G4D55_06075.
- L-2-Aminoadipate + 2-Oxoglutarate ⇌ 2-Oxoadipate + L-Glutamate in the cytosol. 2-Aminoadipic Aminotransferase (EC 2.6.1.39), encoded by mas:Mahau_2250 or cfm:BJL90_12675 or clb:Clo1100_2190 or dai:Desaci_2415 or cdrk:B9W14_12950 or scd:Spica_0930.
- N-acetyl-LL-2,6-diaminopimelate + 2-Oxoglutarate ⇌ L-2-Acetamido-6-oxopimelate + L-Glutamate in the cytosol. Acetyl-L,L-diaminopimelate aminotransferase (EC 2.6.1.-), encoded by hmn:HM131_12800.
- 2-Oxoglutarate + N-Succinyl-L-2,6-diaminopimelate ⇌ N-Succinyl-L-2-amino-6-oxopimelate + L-Glutamate in the cytosol. N-Succinyl-L-2,6-Diaminoheptanedioate:2-Oxoglutarate Amino-Transferase (EC 2.6.1.17), encoded by ciu:G4D55_11745.
- H2O + Succinyl-CoA + tetrahydrodipicolinate ⇌ N-Succinyl-L-2-amino-6-oxopimelate + CoA in the cytosol. Succinyl-Coa:2,3,4,5-Tetrahydropyridine-2,6-Dicarboxylate N-Succinyltransferase (EC 2.3.1.117), no gene assigned.
- NAD + tetrahydrodipicolinate ⇌ NADH + Dihydrodipicolinate + H+ in the cytosol. (S)-2,3,4,5-tetrahydropyridine-2,6-dicarboxylate:NAD(P)+ oxidoreductase (EC 1.3.1.26), encoded by ciu:G4D55_01850.
- NADP + tetrahydrodipicolinate ⇌ NADPH + H+ + Dihydrodipicolinate in the cytosol. (S)-2,3,4,5-tetrahydropyridine-2,6-dicarboxylate:NAD(P)+ oxidoreductase (EC 1.3.1.26), encoded by ciu:G4D55_01850.
- LL-2,6-Diaminopimelate ⇌ meso-2,6-Diaminopimelate in the cytosol. LL-2,6-Diaminoheptanedioate 2-epimerase (EC 5.1.1.7), no gene assigned.
- meso-2,6-Diaminopimelate + H+ → L-Lysine + CO2 in the cytosol. DAP-decarboxylase (EC 4.1.1.20), encoded by caer:CSV91_01285 or ciu:G4D55_01870.
- ATP + meso-2,6-Diaminopimelate + UDP-N-acetylmuramoyl-L-alanyl-D-glutamate → UDP-N-acetylmuramoyl-L-alanyl-D-gamma-glutamyl-meso-2-6-diaminopimelate + ADP + Phosphate + H+ in the cytosol. Udp-N-Acetylmuramoyl-L-Alanyl-D-Glutamate:(L)-Meso-2,6-Diaminoheptanedioate Gamma-Ligase (Adp-Forming) (EC 6.3.2.13), encoded by ciu:G4D55_11125 or ciu:G4D55_13220.
- Ala-Ala + UDP-N-acetylmuramoyl-L-alanyl-D-gamma-glutamyl-meso-2-6-diaminopimelate + ATP ⇌ UDP-N-acetylmuramoyl-L-alanyl-D-glutamyl-6-carboxy-L-lysyl-D-alanyl- D-alanine + ADP + Phosphate + H+ in the cytosol. UDP-N-acetylmuramoyl-L-alanyl-D-glutamyl-meso-2,6-diaminopimeloyl-D-alanyl-D-alanine synthetase (EC 6.3.2.10, 6.3.2.15), encoded by aarg:Aargi30884_25890 or hmo:HM1_1592 or halk:CUU95_12670 or fro:AALO17_24890 or slac:SKTS_14590 or ciu:G4D55_13025.
- H2O + NADP + meso-2,6-Diaminopimelate ⇌ L-2-Amino-6-oxopimelate + NADPH + NH3 + H+ in the cytosol. meso-2,6-diaminoheptanedioate:NADP+ oxidoreductase (deaminating) (EC 1.4.1.16), encoded by erm:EYR00_08115.

Genes: ciu:G4D55_01850, aarg:Aargi30884_25890, hmo:HM1_1592, halk:CUU95_12670, fro:AALO17_24890, slac:SKTS_14590, ciu:G4D55_13025, lacy:A4V08_35160, neq:NEQ511, absi:A9CBEGH2_08440, caer:CSV91_01285, ciu:G4D55_01870, mas:Mahau_2250, cfm:BJL90_12675, clb:Clo1100_2190, dai:Desaci_2415, cdrk:B9W14_12950, scd:Spica_0930, ciu:G4D55_11125, ciu:G4D55_13220, hmn:HM131_12800, erm:EYR00_08115, ciu:G4D55_11745, ciu:G4D55_06075